2-Acyl-sn-glycero-3-phosphoethanolamine (N-C12:0) metabolism (SMP0693294)

Organism: Cetobacterium somerae ATCC BAA-474
Category: Metabolite Pathway / Metabolic
Propagated by homology from SMP0653513

Description:
The metabolism of 1-Acyl-sn-glycero-3-phosphoethanolamine compounds represents a tightly coordinated sequence of biosynthetic and degradative processes that connect lipid metabolism with central carbon pathways such as glycolysis. The pathway typically begins with the formation of glycerol 3-phosphate, generated through the NADPH-dependent reduction of dihydroxyacetone phosphate (DHAP) by glycerol-3-phosphate dehydrogenase, linking the lipid pathway to glycolytic intermediates. This glycerol 3-phosphate then serves as a foundational scaffold for phospholipid biosynthesis. In the first acylation step, glycerol-3-phosphate acyltransferase transfers an acyl group from a corresponding acyl-CoA (such as lauroyl-, myristoyl-, or palmitoyl-CoA) to the sn-1 position, producing a lysophosphatidic acid (LysoPA) species. A second acyl chain, typically unsaturated, is added at the sn-2 position by 1-acylglycerol-3-phosphate O-acyltransferase, forming a fully acylated phosphatidic acid (PA). This PA is then activated by CDP-diglyceride synthetase using cytidine triphosphate (CTP) to yield CDP-diacylglycerol (CDP-DG), a key intermediate in the biosynthesis of phospholipids. Through the action of phosphatidylserine synthase, L-serine is incorporated to form phosphatidylserine (PS), which is subsequently decarboxylated by phosphatidylserine decarboxylase to produce phosphatidylethanolamine (PE). This PE can then undergo N-acylation of its ethanolamine headgroup, catalyzed by phospholipase A1, which transfers an additional acyl group (often saturated) from an acyl-CoA to form 1-Acyl-sn-glycero-3-phosphoethanolamine (N-acyl-PE). At this point, the N-acyl-PE molecule may function as a membrane-associated signaling or structural lipid. However, it can also be routed back into central metabolism. Glycerophosphoryl diester phosphodiesterase hydrolyzes the compound to yield 1-acyl-sn-glycerol 3-phosphate, ethanolamine, and a proton. The liberated ethanolamine is further catabolized by ethanolamine ammonia-lyase, which converts it into acetaldehyde and ammonia. Acetaldehyde is then oxidized by acetaldehyde dehydrogenase in the presence of NAD⁺ and Coenzyme A to form acetyl-CoA, a core metabolic intermediate that feeds directly into the TCA cycle or glycolysis via the acetyl-CoA.